One subsystem of Gut microbiome atlas model msp_0178, a genome-scale metabolic model of Ruminococcus sp. A254.MGS-254 & CAG:254 (metagenomic species pangenome msp_0178): 10 reactions.
The model file names no subsystems; reactions are grouped by the subsystem or pathway that their identifiers have in BiGG, VMH, KEGG or MetaCyc, so a group may be only a fragment of its pathway.

1. Propinol adenylate:CoA ligase (AMP-forming), EC 6.2.1.1, 6.2.1.17
   CoA + Propionyladenylate => AMP + Propionyl-CoA  (cytosol)

2. acetyl-CoA:phosphate acetyltransferase, EC 2.3.1.8
   Phosphate + H+ + Propionyl-CoA <=> CoA + Propionyl phosphate  (cytosol)

3. ATP:acetate phosphotransferase, EC 2.7.2.1, 2.7.2.15
   ADP + Propionyl phosphate => ATP + H+ + Propionate  (cytosol)

4. 2-Methylcitrate oxaloacetate-lyase, EC 2.3.3.5, 4.1.3.31
   H2O + Oxaloacetate + Propionyl-CoA => CoA + H+ + 2-Methylcitrate  (cytosol)

5. 2-oxobutanoate:ferredoxin 2-oxidoreductase (CoA-propanoylating), EC 1.2.7.1, 1.2.7.2
   CoA + 2-Oxobutyrate + 2 Oxidizedferredoxin <=> CO2 + 2 H+ + Propionyl-CoA + 2 Reducedferredoxin  (cytosol)

6. 2-Hydroxybutyrate:NAD+ oxidoreductase, EC 1.1.1.27
   NADH + H+ + 2-Oxobutyrate => NAD + 2-Hydroxybutyrate  (cytosol)

7. Glycerone-phosphate phospho-lyase, EC 4.2.3.3
   Glycerone-phosphate => Phosphate + H+ + 2-Oxopropanal  (cytosol)

8. Propanoate:CoA ligase (AMP-forming), EC 6.2.1.1, 6.2.1.17
   PPi + Propionyladenylate => ATP + H+ + Propionate  (cytosol)

9. Lactoyl-CoA hydro-lyase, EC 4.2.1.54
   Lactoyl-CoA <=> H2O + Acrylyl-CoA  (cytosol)

10. Acetyl-CoA:formate C-acetyltransferase, EC 2.3.1.54
   CoA + 2-Oxobutyrate => Formate + Propionyl-CoA  (cytosol)

Subsystem: Propanoate metabolism